Transport, Outer Membrane Porin in Pseudomonas putida KT2440
Subsystem of m9-EX_glc_e7.44-EX_h2o2_e0.5-oxidative_stress_7minContext_Model (extrevaro/e-merlin), a genome-scale metabolic model of Pseudomonas putida KT2440. It holds 45 reactions and 13 genes.
The model file names no subsystems; reactions are grouped by the subsystem or pathway that their identifiers have in BiGG, VMH, KEGG or MetaCyc, so a group may be only a fragment of its pathway.

reaction | equation | compartment | EC | gene rule | PMID
ACONCtex: Cisaconitat transport via diffusion extracellular to periplasm | Cis-Aconitate [extracellular space] <-> Cis-Aconitate [periplasm] | several | - | PP_1419 or PP_2058 | -
CA2tex: Calcium (Ca+2) transport via diffusion (extracellular to periplasm) | Calcium [extracellular space] <-> Calcium [periplasm] | several | 3.6.3.8 | - | -
CGLYtex: L-Cysteinylglycine transport via diffusion (extracellular to periplasm) | Cys Gly C5H10N2O3S [extracellular space] <-> Cys Gly C5H10N2O3S [periplasm] | several | - | PP_0883 | -
CU2tex: Copper (Cu+2) transport via diffusion (extracellular to periplasm) | Copper [extracellular space] <-> Copper [periplasm] | several | - | - | -
ETHSO3tex: Ethanesulfonate transport via diffusion (extracellular to periplasm) | Ethanesulfonate [extracellular space] <-> Ethanesulfonate [periplasm] | several | - | PP_0234 | -
FE2tex: Iron (II) transport via diffusion (extracellular to periplasm) | Fe2+ [extracellular space] <-> Fe2+ [periplasm] | several | - | - | -
FRUtex: D-fructose transport via diffusion (extracellular to periplasm) | D-Fructose [extracellular space] <-> D-Fructose [periplasm] | several | - | PP_1019 or PP_1445 or PP_3570 | -
GALURtex: D-galacturonate transport via diffusion (extracellular to periplasm) | D-Galacturonate [extracellular space] <-> D-Galacturonate [periplasm] | several | - | PP_1173 | -
GLCNtex: D-gluconate transport via diffusion (extracellular to periplasm) | D-Gluconate [extracellular space] <-> D-Gluconate [periplasm] | several | - | PP_1173 | -
GLCURtex: D-glucuronat transport via diffusion (extracellular to periplasm) | D-Glucuronate [extracellular space] <-> D-Glucuronate [periplasm] | several | - | PP_1173 | -
GLCtex: Glucose transport via diffusion (extracellular to periplasm) | D-Glucose [extracellular space] <-> D-Glucose [periplasm] | several | - | PP_1019 or PP_1445 or PP_3570 | -
GLNtex: L-glutamine transport via diffusion (extracellular to periplasm) | L-Glutamine [extracellular space] <-> L-Glutamine [periplasm] | several | - | PP_0883 | -
GLUtex: L-glutamate transport via diffusion (extracellular to periplasm) | L-Glutamate [extracellular space] <-> L-Glutamate [periplasm] | several | - | PP_0883 | -
GLYCtex: Glycerol transport via diffusion (extracellular to periplasm) | Glycerol [extracellular space] <-> Glycerol [periplasm] | several | - | PP_1019 or PP_1445 | -
GLYtex: Glycine transport via diffusion (extracellular to periplasm) | Glycine [extracellular space] <-> Glycine [periplasm] | several | - | PP_0883 | -
H2Otex: H2O transport via diffusion (extracellular to periplasm) | H2O [extracellular space] <-> H2O [periplasm] | several | - | PP_s0001 | -
Htex: Proton transport via diffusion (extracellular to periplasm) | H+ [extracellular space] <-> H+ [periplasm] | several | - | - | -
ICITtex: Citrate transport via diffusion extracellular to periplasm | Isocitrate [extracellular space] <-> Isocitrate [periplasm] | several | - | PP_1419 or PP_2058 | -
ISETACtex: Isethionate transport via diffusion (extracellular to periplasm) | Isethionic acid [extracellular space] <-> Isethionic acid [periplasm] | several | - | PP_0234 | -
Ktex: Potassium transport via diffusion (extracellular to periplasm) | Potassium [extracellular space] <-> Potassium [periplasm] | several | - | - | -
LALALGLUtex: L-alanyl-L-glutamate transport via diffusion (extracellular to periplasm) | L-alanine-L-glutamate [extracellular space] <-> L-alanine-L-glutamate [periplasm] | several | - | PP_0883 | -
MG2tex: Magnesium (Mg+2) transport via diffusion (extracellular to periplasm) | Magnesium [extracellular space] <-> Magnesium [periplasm] | several | - | - | -
MNtex: Manganese (Mn+2) transport via diffusion (extracellular to periplasm) | Manganese [extracellular space] <-> Manganese [periplasm] | several | - | - | -
MSO3tex: Methanesulfonate transport via diffusion (extracellular to periplasm) | Methanesulfonate [extracellular space] <-> Methanesulfonate [periplasm] | several | - | PP_0234 | -
NACtex: Nicotinic acid transport via diffusion (extracellular to periplasm) | Nicotinate [extracellular space] <-> Nicotinate [periplasm] | several | - | PP_3939 | -
NAtex: Sodium transport via diffusion (extracellular to periplasm) | Sodium [extracellular space] <-> Sodium [periplasm] | several | - | - | -
NH4tex: Ammonia transport via diffusion (extracellular to periplasm) | Ammonium [extracellular space] <-> Ammonium [periplasm] | several | - | - | -
NI2tex: Nickel transport via diffusion (extracellular to periplasm) | Nickel [extracellular space] <-> Nickel [periplasm] | several | - | - | -
O2tex: Oxygen transport via diffusion (extracellular to periplasm) | O2 [extracellular space] <-> O2 [periplasm] | several | - | PP_s0001 | -
PItex: Phosphate transport via diffusion (extracellular to periplasm) | Phosphate [extracellular space] <-> Phosphate [periplasm] | several | - | PP_0037 | -
PROGLYtex: L-Prolinylglycine transport via diffusion (extracellular to periplasm) | L-Prolinylglycine [extracellular space] <-> L-Prolinylglycine [periplasm] | several | - | PP_0883 | -
PROtex: L-proline transport via diffusion (extracellular to periplasm) | L-Proline [extracellular space] <-> L-Proline [periplasm] | several | - | PP_5250 | -
QUIN2tex: Quinate transport via diffusion (extracellular to periplasm) | Quinate [extracellular space] <-> Quinate [periplasm] | several | - | PP_3570 | -
SO4tex: Sulfate transport via diffusion (extracellular to periplasm) | Sulfate [extracellular space] <-> Sulfate [periplasm] | several | - | - | -
SULFACtex: Sulfoaceate transport via diffusion (extracellular to periplasm) | Sulfoacetate [extracellular space] <-> Sulfoacetate [periplasm] | several | - | PP_0234 | -
TAURtex: Taurine transport via diffusion (extracellular to periplasm) | Taurine C2H7NO3S [extracellular space] <-> Taurine C2H7NO3S [periplasm] | several | - | PP_0234 | -
TYRtex: L-tyrosine transport via diffusion (extracellular to periplasm) | L-Tyrosine [extracellular space] <-> L-Tyrosine [periplasm] | several | - | PP_3630 | -
Zn2tex: Zinc (Zn+2) transport via diffusion (extracellular to periplasm) | Zinc [extracellular space] <-> Zinc [periplasm] | several | - | - | -
ACtex: Acetate transport via diffusion (extracellular to periplasm) | Acetate [extracellular space] <-> Acetate [periplasm] | several | - | - | -
ALAALAtex: D-alanyl-D-alanine (DalaDala) transport via diffusion (extracellular to periplasm) | D-Alanyl-D-alanine [extracellular space] <-> D-Alanyl-D-alanine [periplasm] | several | - | PP_0883 | -
BUTSO3tex: Butanesulfonate transport via diffusion (extracellular to periplasm) | Butanesulfonate [extracellular space] <-> Butanesulfonate [periplasm] | several | - | PP_0234 | -
CITtex: Citrate transport via diffusion (extracellular to periplasm) | Citrate [extracellular space] <-> Citrate [periplasm] | several | - | PP_1419 or PP_2058 | -
CLtex: Chloride (Cl-1) transport via diffusion (extracellular to periplasm) | Chloride [extracellular space] <-> Chloride [periplasm] | several | - | - | -
CO2tex: CO2 transport via diffusion (extracellular to periplasm) | CO2 [extracellular space] <-> CO2 [periplasm] | several | - | PP_s0001 | -
COBALT2tex: Cobalt (Co+2) transport via diffusion (extracellular to periplasm) | Co2+ [extracellular space] <-> Co2+ [periplasm] | several | - | - | -